Cardiolipin Biosynthesis CL(a-13:0/16:0/i-20:0/i-24:0) (SMP0685174)

Organism: Rattus norvegicus
Category: Metabolite Pathway / Metabolic
Propagated by homology from SMP0234860

Description:
Cardiolipin (CL) is an important component of the inner mitochondrial membrane where it constitutes about 20% of the total lipid composition. It is essential for the optimal function of numerous enzymes that are involved in mitochondrial energy metabolism (Wikipedia). Cardiolipin biosynthesis occurs mainly in the mitochondria, but there also exists an alternative synthesis route for CDP-diacylglycerol that takes place in the endoplasmic reticulum. This second route may supplement this pathway. All membrane-localized enzymes are coloured dark green in the image. First, dihydroxyacetone phosphate (or glycerone phosphate) from glycolysis is used by the cytosolic enzyme glycerol-3-phosphate dehydrogenase [NAD(+)] to synthesize sn-glycerol 3-phosphate. Second, the mitochondrial outer membrane enzyme glycerol-3-phosphate acyltransferase esterifies an acyl-group to the sn-1 position of sn-glycerol 3-phosphate to form 1-acyl-sn-glycerol 3-phosphate (lysophosphatidic acid or LPA). Third, the enzyme 1-acyl-sn-glycerol-3-phosphate acyltransferase converts LPA into phosphatidic acid (PA or 1,2-diacyl-sn-glycerol 3-phosphate) by esterifying an acyl-group to the sn-2 position of the glycerol backbone. PA is then transferred to the inner mitochondrial membrane to continue cardiolipin synthesis. Fourth, magnesium-dependent phosphatidate cytidylyltransferase catalyzes the conversion of PA into CDP-diacylglycerol. Fifth, CDP-diacylglycerol--glycerol-3-phosphate 3-phosphatidyltransferase synthesizes phosphatidylglycerophosphate (PGP). Sixth, phosphatidylglycerophosphatase and protein-tyrosine phosphatase dephosphorylates PGP to form phosphatidylglycerol (PG). Last, cardiolipin synthase catalyzes the synthesis of cardiolipin by transferring a phosphatidyl group from a second CDP-diacylglycerol to PG. It requires a divalent metal cation cofactor.

References:
PMID 15057822, PMID 22673903, PMID 15489334, PMID 15632090